Chloroalkane and chloroalkene degradation in Coxiella burnetii RSA 331
Subsystem of 360115.5 (emmamglass/PATHGENN), a genome-scale metabolic model of Coxiella burnetii RSA 331. It holds 5 reactions and 5 genes.
The model file names no subsystems; reactions are grouped by the subsystem or pathway that their identifiers have in BiGG, VMH, KEGG or MetaCyc, so a group may be only a fragment of its pathway.
Identifiers like dhd:Dhaf_1815 are KEGG genes, often of other species, which seem to stand in for this genome's matching genes.

1. Reduced Ferredoxin:Acetylene Oxidoreductase (Atp-Hydrolysing) (rxn06926_c), EC 1.18.6.1
   Ethyne + H2O + ATP + H+ + Reducedferredoxin <=> Ethylene + ADP + Phosphate + Oxidizedferredoxin  (cytosol)
   Genes: dhd:Dhaf_1815

2. cis-1,3-Dichloropropene chlorohydrolase (rxn03669_c), EC 3.8.1.5
   cis-1,3-Dichloropropene + H2O <=> H+ + Cl- + cis-3-Chloro-2-propene-1-ol  (cytosol)
   Genes: cbs:COXBURSA331_A1370 or dia:Dtpsy_1592

3. 1,2-Dichloroethane halidohydrolase (rxn03596_c), EC 3.8.1.5
   Dutch liquid + H2O <=> 2-Chloroethanol + H+ + Cl-  (cytosol)
   Genes: cbs:COXBURSA331_A1370 or dia:Dtpsy_1592

4. trans-1,3-Dichloropropene chlorohydrolase (rxn03668_c), EC 3.8.1.5
   trans-1,3-Dichloropropene + H2O <=> trans-3-Chloro-2-propene-1-ol + H+ + Cl-  (cytosol)
   Genes: cbs:COXBURSA331_A1370 or dia:Dtpsy_1592

5. cis-3-Chloro-2-propene-1-ol:NAD+ oxidoreductase (rxn14089_c), EC 1.1.1.1
   cis-3-Chloro-2-propene-1-ol + NAD <=> cis-3-Chloroallyl aldehyde + NADH + H+  (cytosol)
   Genes: btm:MC28_2655 or jar:G7057_08870

Genes: dhd:Dhaf_1815, btm:MC28_2655, jar:G7057_08870, cbs:COXBURSA331_A1370, dia:Dtpsy_1592